# Arginine biosynthesis - Brachyspira hyodysenteriae WA1
KEGG pathway bhy00220
Organism: Brachyspira hyodysenteriae WA1 (Prokaryotes > Bacteria > Spirochaetota > Brachyspira)
The steps and any description are KEGG's general ones. This genome's genes are matched to them by orthology.
Class: Metabolism > Amino acid metabolism

Ornithine biosynthesis, glutamate => ornithine (module M00028, complete in this genome)
Step 1: L-Glutamate => N-Acetyl-L-glutamate. Acetyl-CoA + L-Glutamate <=> CoA + N-Acetyl-L-glutamate (R00259, EC 2.3.1.1). Catalysed by glutamate N-acetyltransferase / amino-acid N-acetyltransferase: argJ (BHWA1_00540), argJ (BHWA1_01676).
Step 2: N-Acetyl-L-glutamate => N-Acetyl-L-glutamate 5-phosphate. ATP + N-Acetyl-L-glutamate <=> ADP + N-Acetyl-L-glutamate 5-phosphate (R02649, EC 2.7.2.8). Catalysed by acetylglutamate kinase: argB (BHWA1_00541).
Step 3: N-Acetyl-L-glutamate 5-phosphate => N-Acetyl-L-glutamate 5-semialdehyde. N-Acetyl-L-glutamate 5-semialdehyde + Orthophosphate + NADP+ <=> N-Acetyl-L-glutamate 5-phosphate + NADPH + H+ (R03443, EC 1.2.1.38). Catalysed by N-acetyl-gamma-glutamyl-phosphate reductase: argC (BHWA1_00539).
Step 4: N-Acetyl-L-glutamate 5-semialdehyde => N-Acetylornithine. N-Acetylornithine + 2-Oxoglutarate <=> N-Acetyl-L-glutamate 5-semialdehyde + L-Glutamate (R02283, EC 2.6.1.11). Catalysed by acetylornithine/N-succinyldiaminopimelate aminotransferase: argD (BHWA1_00542).
Step 5: N-Acetylornithine <=> L-Ornithine. N-Acetylornithine + L-Glutamate <=> L-Ornithine + N-Acetyl-L-glutamate (R02282, EC 2.3.1.35). Catalysed by glutamate N-acetyltransferase / amino-acid N-acetyltransferase: argJ.

Arginine biosynthesis, ornithine => arginine (module M00844, complete in this genome)
Step 1: Carbamoyl phosphate + L-Ornithine => L-Citrulline. Carbamoyl phosphate + L-Ornithine <=> Orthophosphate + L-Citrulline (R01398, EC 2.1.3.3). Catalysed by ornithine carbamoyltransferase: argF (BHWA1_01492).
Step 2: L-Citrulline + L-Aspartate => N-(L-Arginino)succinate. ATP + L-Citrulline + L-Aspartate <=> AMP + Diphosphate + N-(L-Arginino)succinate (R01954, EC 6.3.4.5). Catalysed by argininosuccinate synthase: argH (BHWA1_01491).
Step 3: N-(L-Arginino)succinate => L-Arginine + Fumarate. N-(L-Arginino)succinate <=> Fumarate + L-Arginine (R01086, EC 4.3.2.1). Catalysed by argininosuccinate lyase: argH (BHWA1_01490).

Ornithine-ammonia cycle (module M00978, partly present)
Step 1: Ammonia => L-Glutamine. ATP + L-Glutamate + Ammonia <=> ADP + Orthophosphate + L-Glutamine (R00253, EC 6.3.1.2). Catalysed by glutamine synthetase: BHWA1_00495.
Step 2: L-Glutamine => Carbamoyl phosphate. 2 ATP + L-Glutamine + HCO3- + H2O <=> 2 ADP + Orthophosphate + L-Glutamate + Carbamoyl phosphate (R00575, EC 6.3.5.5). Catalysed by carbamoyl-phosphate synthase large subunit: carB (BHWA1_02406); carbamoyl-phosphate synthase small subunit: carA (BHWA1_02407).
Step 3: Carbamoyl phosphate => L-Citrulline. Reaction R01398 (argF), as in step 1 of module M00844.
Step 4: L-Citrulline => N-(L-Arginino)succinate. Reaction R01954 (argH), as in step 2 of module M00844.
Step 5: N-(L-Arginino)succinate => L-Arginine. Reaction R01086 (argH), as in step 3 of module M00844.
Step 6: L-Arginine => CO2 + Ammonia. Reaction R13308. No gene is listed for this step.

Further reactions
- L-Arginine => L-Ornithine + Urea. L-Arginine + H2O <=> L-Ornithine + Urea (R00551, EC 3.5.3.1). Catalysed by arginase: rocF (BHWA1_01957).
- Ammonia <=> Carbamoyl phosphate. ATP + Ammonia + HCO3- <=> ADP + Carbamoyl phosphate + H2O (R00150, EC 2.7.2.2). Catalysed by carbamate kinase: arcC (BHWA1_00063).
- L-Glutamate <=> Ammonia. L-Glutamate + NADP+ + H2O <=> 2-Oxoglutarate + Ammonia + NADPH + H+ (R00248, EC 1.4.1.4). Catalysed by glutamate dehydrogenase (NADP+): BHWA1_00140.
- L-Glutamine => Ammonia. L-Glutamine + H2O <=> L-Glutamate + Ammonia (R00256, EC 6.3.5.5). Catalysed by carbamoyl-phosphate synthase large subunit: carB; carbamoyl-phosphate synthase small subunit: carA.
- 2-Oxoglutarate => L-Glutamate. L-Aspartate + 2-Oxoglutarate <=> Oxaloacetate + L-Glutamate (R00355, EC 2.6.1.1). Catalysed by aspartate aminotransferase: aspC (BHWA1_00946), aspC (BHWA1_00947).

Compounds on the reference map, across all species
CO2; Ammonia; L-Glutamate; 2-Oxoglutarate; L-Aspartate; L-Arginine; L-Glutamine; L-Ornithine; Urea; Fumarate; Carbamoyl phosphate; HCO3-; L-Citrulline; N-Acetylornithine; N-Acetyl-L-glutamate; Urea-1-carboxylate; N-Acetyl-L-glutamate 5-semialdehyde; N-(L-Arginino)succinate; N-Acetyl-L-glutamate 5-phosphate; N-Acetyl-L-citrulline; LysW-L-glutamate; LysW-L-glutamyl 5-phosphate; LysW-L-glutamate 5-semialdehyde; LysW-L-ornithine

Modules complete in this genome
- Ornithine biosynthesis, glutamate => ornithine (M00028)
- Arginine biosynthesis, ornithine => arginine (M00844)

Related pathways
- Citrate cycle (TCA cycle); Pyrimidine metabolism; Alanine, aspartate and glutamate metabolism; Arginine and proline metabolism; D-Amino acid metabolism; Nitrogen metabolism
